Path2Models BMID000000140744: Glucosinolate biosynthesis
Organism: Pasteurella multocida 36950
3 reactions and 3 genes.
The model assigns no subsystems; reactions are grouped by the KEGG pathway of their KEGG reaction, so a group may be only a fragment of its pathway. Arrows are two-way because the pipeline did not curate directions.

reaction | equation | compartment | EC | gene rule | PMID
MNXR32586_i: L-Valine:2-oxoglutarate aminotransferase | 3-methyl-2-oxobutanoate + L-glutamate <=> L-valine zwitterion + 2-oxoglutarate | intracellular | 2.6.1.42, 2.6.1.6 | Pmu_06330 or Pmu_12700 or MetaCyc_GJSX_623_MONOMER | -
MNXR31743_i: L-Isoleucine:2-oxoglutarate aminotransferase | 2-oxoglutarate + L-isoleucine zwitterion <=> (S)-3-methyl-2-oxovalerate + L-glutamate | intracellular | 2.6.1.42, 2.6.1.67 | Pmu_06330 or MetaCyc_GJSX_623_MONOMER | -
MNXR31792_i: L-Leucine:2-oxoglutarate aminotransferase | 4-methyl-2-oxopentanoate + L-glutamate <=> L-leucine zwitterion + 2-oxoglutarate | intracellular | 2.6.1.42, 2.6.1.6, 2.6.1.67 | Pmu_06330 or MetaCyc_GJSX_623_MONOMER | -

Genes: Pmu_06330, Pmu_12700, MetaCyc_GJSX_623_MONOMER